AGORA2 Bacillus cereus VDM053: Exchange/demand reaction
Organism: Bacillus cereus VDM053
210 reactions and 132 genes.

1. Demand for ATP, Cytosolic
   ATP + Water → ADP + proton + hydrogenphosphate  (cytosol)

2. DNA replication
   → DNA replication  (cytosol)
   Genes: IKQ_RS01195 and (IKQ_RS11815 or WP_016093691.1 or IKQ_RS30460 or WP_000982022.1) and IKQ_RS20515 and IKQ_RS30540 and IKQ_RS22915 and (IKQ_RS21580 or WP_000375161.1) and unknown gene and IKQ_RS18940 and IKQ_RS24230 and (IKQ_RS30560 or WP_000435984.1) and (IKQ_RS01190 or IKQ_RS03895) and unknown gene and IKQ_RS21585 and IKQ_RS30675 and IKQ_RS30630 and (IKQ_RS22770 or WP_000528229.1) and IKQ_RS24105 and IKQ_RS18945 and (IKQ_RS30565 or WP_001282858.1) and IKQ_RS20620 and (IKQ_RS14350 or IKQ_RS30545) and (WP_001286970.1 or IKQ_RS20440) and (IKQ_RS08775 or IKQ_RS26435 or IKQ_RS19635 or IKQ_RS13015)

3. Protein biosynthesis
   → Protein biosynthesis  (cytosol)
   Genes: (IKQ_RS15840 or IKQ_RS30595) and IKQ_RS00250 and IKQ_RS24015 and (IKQ_RS23280 or IKQ_RS11880) and IKQ_RS00265 and IKQ_RS00200 and (WP_000598796.1 or IKQ_RS20610) and IKQ_RS30440 and IKQ_RS22630 and IKQ_RS20475 and IKQ_RS20565 and IKQ_RS01260 and IKQ_RS00210 and IKQ_RS24485 and IKQ_RS30915 and IKQ_RS30710 and IKQ_RS24020 and IKQ_RS20900 and IKQ_RS00230 and IKQ_RS00120 and IKQ_RS00180 and (WP_016131054.1 or IKQ_RS30845) and IKQ_RS20495 and IKQ_RS01255 and IKQ_RS00310 and (IKQ_RS24095 or IKQ_RS13055) and IKQ_RS20315 and IKQ_RS24085 and IKQ_RS24080 and IKQ_RS00240 and IKQ_RS00175 and IKQ_RS00205 and IKQ_RS24010 and IKQ_RS30535 and unknown genes and IKQ_RS23490 and IKQ_RS00170 and IKQ_RS00340 and IKQ_RS00235 and IKQ_RS00335 and IKQ_RS00260 and IKQ_RS01265 and IKQ_RS23555 and IKQ_RS23480 and IKQ_RS00195 and IKQ_RS00300 and IKQ_RS23285 and IKQ_RS00110 and IKQ_RS00060 and IKQ_RS00150 and IKQ_RS00295 and IKQ_RS00215 and IKQ_RS22910 and IKQ_RS00245 and IKQ_RS29780 and (IKQ_RS28435 or IKQ_RS24500) and unknown gene and IKQ_RS00190 and IKQ_RS00185 and IKQ_RS00115 and (IKQ_RS20760 or IKQ_RS11860) and IKQ_RS00070 and IKQ_RS00255 and IKQ_RS22845 and IKQ_RS00145 and IKQ_RS00220 and IKQ_RS00225 and (IKQ_RS07130 or IKQ_RS17855) and IKQ_RS00165 and IKQ_RS30465 and (IKQ_RS29920 or IKQ_RS11840) and IKQ_RS23205 and IKQ_RS24930 and IKQ_RS20410 and IKQ_RS00290 and IKQ_RS30455

4. RNA transcription
   → RNA transcription  (cytosol)
   Genes: (WP_000728888.1 or IKQ_RS30530) and IKQ_RS20480 and (WP_001146869.1 or WP_000564269.1 or IKQ_RS20520) and IKQ_RS00305 and IKQ_RS30400 and (WP_000764062.1 or IKQ_RS22765) and IKQ_RS00130 and IKQ_RS20355 and IKQ_RS00135 and IKQ_RS08915 and unknown gene and IKQ_RS30405 and unknown gene

Boundary reactions, cytosol, leaves the system: 2-(Hydroxymethyl)phenol; 4-Hydroxy-benzyl alcohol; 5-deoxyribose; 5-Methylthio-D-ribose; S-Adenosyl-4-methylthio-2-oxobutanoate; Hydroquinone; Sodium; Biotin; 5-Deoxyadenosine; teichuronic acid (GlcA + GalNac, 45 repeating unit); [ThiS protein].

Boundary reactions, cytosol, both ways: 4,5-dihydroxy-2,3-pentanedione; Produced biomass; Peptidoglycan polymer (n-1 subunits); Sulfur; Thiocarboxy-[ThiS protein].

Boundary reactions, extracellular space, both ways: 2-Hydroxyphenylacetate; 2-Oxobutanoate; (3,4-dihydroxyphenyl)acetate; 3-Hydroxyphenylacetate; 4-Aminobutanoate; 5-Aminosalicylic Acid (Mesalamine); 5-Fluorouracil; 7-Aminoclonazepam; chenodeoxycholate; L-cysteate(1-); Tyr-194 of apo-glycogenin protein (primer for glycogen synthesis); Acetate; N-Acetyl-5-Aminosalicylic Acid; Acetoacetate; Acetaldehyde; N-acetyl-D-glucosamine; N-Acetylisoniazid; (R)-Acetoin; Adenosine; Adenosylcobalamin; D-alanine; L-alanine; L-alanyl-L-aspartate; L-alanyl-L-glutamine; L-alanyl-L-glutamate; L-alanylglycine; L-alanyl-L-histidine; L-alanyl-L-leucine; L-alanyl-L-threonine; 7-Amino Nitrozepam; L-arabinose; Arbutin; L-arginine; Arsenobetaine; L-asparagine; arsenite; arsenate; L-aspartate; (R)-3-hydroxybutyrate; R R 2 3 Butanediol; Biotin; Butyrate; butanesulfonate; benzoate; Benzamide; calcium(2+); Cadmium; cellobiose; L-cysteinylglycine; Chloramphenicol; Choline; Cholate; Citrate; Chloride; Carbon dioxide; Co2+; crotonobetaine; Cu2+; L-cysteine; Clonazepam; deoxycholic acid; Dextrin; Gemcitabine; 2,2-Difluorodeoxyuridine; glycochenodeoxycholate; 2-deoxy-D-ribose; ethanesulfonate; Ethanol; 5-Fluorocytosine; Fe2+; Fe3+; Ferrichrome; Folate; Formate; D-Fructose; galactitol; D-Glucosamine; gamma-butyrobetaine; glycolaldehyde; glycocholate; D-glucose; D-gluconate; L-glutamine; L-glutamate; Glycine; Glycyl-L-asparagine; Glycyl-L-aspartate; glycine betaine; Glycerol; Glycerol 3-phosphate; Gly-Cys; Glycyl-L-glutamine; Glycyl-L-glutamate; glycogen, structure 2 (glycogenin-1,6-{7[1,4-Glc], 4[1,4-Glc]}); glycogen, structure 4 (glycogenin-1,6-{2[1,4-Glc], [1,4-Glc]}); glycogen, structure 5 (glycogenin-2[1,4-Glc]); Glycylleucine; Glycyl-L-methionine; Glycylphenylalanine; Glycylproline; Glycyl-L-tyrosine; proton; Water; Hydrogen sulfide; hexanesulfonate; Hg2+; L-histidine; Hypoxanthine; L-isoleucine; Isethionic acid; Isoniazid; potassium; Kestose (2 fru, 1 glc inulin-type fructo-oligosaccharide); Kestopentaose (4 fru, 1 glc inulin-type fructo-oligosaccharide); Kestotetraose (3 fru, 1 glc inulin-type fructo-oligosaccharide); D-lactate; L-lactate; L-leucine; L-lysine; Maltose; Maltohexaose; maltotriose; D-Mannose; methanol; D-Methionine; L-methionine; L-methionyl-L-alanine; L-methionine-R-sulfoxide; L-Methionine Sulfoxide; magnesium; Mn2+; D-Mannitol; Molybdate; 3-(n-Morpholino)Propanesulfonic Acid; Menaquinone 7; Menaquinone 8; methanesulfonate; Sodium; Nicotinate; Nitrosochloramphenicol; Ammonium; nickel; NMN; Nitrite; Nitrate; Nitrazepam, Benzalin, Neozepam; O2; Ornithine; Orotate; oxalate(2-).

Boundary reactions, extracellular space, both ways: Lead; L-phenylalanine; Protoheme; hydrogenphosphate; Pimelate; (R)-Pantothenate; Diphosphate; L-proline; Putrescine; Pyruvate; R406; R788 (Fostamatinib); D-ribose; Riboflavin; Salicin; D-glucitol; D-serine; L-serine; sulfate; Spermidine; starch, structure 1 (1,6-{7[1,4-Glc], 4[1,4-Glc]}); starch, structure 2 (1,6-{2[1,4-Glc], [1,4-Glc]}); Succinate; Sucrose; sulfoacetate; Taurine; taurocholate; taurochenodeoxycholate; Taurodeoxycholic acid; Thiamin; L-threonine; Trehalose; L-tryptophan; thiosulfate(2-); L-tyrosine; uracil; Urea; L-valine; Xanthine; Zinc.

Genes: IKQ_RS01195, IKQ_RS11815, WP_016093691.1, IKQ_RS30460, WP_000982022.1, IKQ_RS20515, IKQ_RS30540, IKQ_RS22915, IKQ_RS21580, WP_000375161.1, IKQ_RS18940, IKQ_RS24230, IKQ_RS30560, WP_000435984.1, IKQ_RS01190, IKQ_RS03895, IKQ_RS21585, IKQ_RS30675, IKQ_RS30630, IKQ_RS22770, WP_000528229.1, IKQ_RS24105, IKQ_RS18945, IKQ_RS30565, WP_001282858.1, IKQ_RS20620, IKQ_RS14350, IKQ_RS30545, WP_001286970.1, IKQ_RS20440, IKQ_RS08775, IKQ_RS26435, IKQ_RS19635, IKQ_RS13015, IKQ_RS15840, IKQ_RS30595, IKQ_RS00250, IKQ_RS24015, IKQ_RS23280, IKQ_RS11880, IKQ_RS00265, IKQ_RS00200, WP_000598796.1, IKQ_RS20610, IKQ_RS30440, IKQ_RS22630, IKQ_RS20475, IKQ_RS20565, IKQ_RS01260, IKQ_RS00210, IKQ_RS24485, IKQ_RS30915, IKQ_RS30710, IKQ_RS24020, IKQ_RS20900, IKQ_RS00230, IKQ_RS00120, IKQ_RS00180, WP_016131054.1, IKQ_RS30845, IKQ_RS20495, IKQ_RS01255, IKQ_RS00310, IKQ_RS24095, IKQ_RS13055, IKQ_RS20315, IKQ_RS24085, IKQ_RS24080, IKQ_RS00240, IKQ_RS00175, IKQ_RS00205, IKQ_RS24010, IKQ_RS30535, IKQ_RS23490, IKQ_RS00170, IKQ_RS00340, IKQ_RS00235, IKQ_RS00335, IKQ_RS00260, IKQ_RS01265, IKQ_RS23555, IKQ_RS23480, IKQ_RS00195, IKQ_RS00300, IKQ_RS23285, IKQ_RS00110, IKQ_RS00060, IKQ_RS00150, IKQ_RS00295, IKQ_RS00215, IKQ_RS22910, IKQ_RS00245, IKQ_RS29780, IKQ_RS28435, IKQ_RS24500, IKQ_RS00190, IKQ_RS00185, IKQ_RS00115, IKQ_RS20760, IKQ_RS11860, IKQ_RS00070, IKQ_RS00255, IKQ_RS22845, IKQ_RS00145, IKQ_RS00220, IKQ_RS00225, IKQ_RS07130, IKQ_RS17855, IKQ_RS00165, IKQ_RS30465, IKQ_RS29920, IKQ_RS11840, IKQ_RS23205, IKQ_RS24930, IKQ_RS20410, IKQ_RS00290, IKQ_RS30455, WP_000728888.1, IKQ_RS30530, IKQ_RS20480, WP_001146869.1, WP_000564269.1, IKQ_RS20520, IKQ_RS00305, IKQ_RS30400, WP_000764062.1, IKQ_RS22765, IKQ_RS00130, IKQ_RS20355, IKQ_RS00135, IKQ_RS08915, IKQ_RS30405